One subsystem of Path2Models BMID000000142303, a genome-scale metabolic model of Bifidobacterium animalis subsp. lactis Bi-07: 6 reactions and 5 genes.
The model assigns no subsystems; reactions are grouped by the KEGG pathway of their KEGG reaction, so a group may be only a fragment of its pathway. Arrows are two-way because the pipeline did not curate directions.

1. 6-phospho-D-gluconate:NADP+ 2-oxidoreductase (decarboxylating), EC 1.1.1.-, 1.1.1.44
   CO(2) + D-ribulose 5-phosphate(2-) + NADPH ⇌ 6-phosphonatooxy-D-gluconate + NADP(+)  (intracellular)
   Genes: W91_1068

2. D-glucose-6-phosphate:NADP+ 1-oxidoreductase, EC 1.1.1.49
   H(+) + 6-O-phosphono-D-glucono-1,5-lactone + NADPH ⇌ NADP(+) + beta-D-glucose 6-phosphate(2-)  (intracellular)
   Genes: W91_1065

3. Isocitrate:NADP+ oxidoreductase (decarboxylating), EC 1.1.1.42
   CO(2) + 2-oxoglutarate + NADPH ⇌ NADP(+) + isocitrate(3-)  (intracellular)
   Genes: W91_0792

4. R04951, EC 3.4.11.1, 3.4.11.2, 3.4.11.23, 3.4.13.-
   H2O + R-S-Cysteinylglycine ⇌ S-alkyl-L-cysteine + glycine  (intracellular)
   Genes: W91_1364

5. L-cysteinylglycine dipeptidase, EC 3.4.11.1, 3.4.11.2, 3.4.11.23, 3.4.13.-, 3.4.13.18, 3.4.13.3
   H2O + L-cysteinylglycine ⇌ glycine + L-cysteine zwitterion  (intracellular)
   Genes: W91_1364

6. L-glutamate:L-cysteine gamma-ligase (ADP-forming), EC 6.3.2.2
   H(+) + L-gamma-glutamyl-L-cysteinate(1-) + ADP + phosphate ⇌ ATP + L-cysteine zwitterion + L-glutamate  (intracellular)
   Genes: W91_1346

Subsystem: Glutathione metabolism